Cofactor and Prosthetic Group Metabolism in an organism or community that the file does not name
Subsystem of SRR9220367.asm1 (Gibbons-Lab/2021_microbiome_course_data), a genome-scale metabolic model of an organism or community that the file does not name. It holds 17 reactions and 16 genes.
The model file names no subsystems; reactions are grouped by the subsystem or pathway that their identifiers have in BiGG, VMH, KEGG or MetaCyc, so a group may be only a fragment of its pathway.

1. 4-(cytidine 5'-diphospho)-2-C-methyl-D-erythritol kinase
   4-(cytidine 5'-diphospho)-2-C-methyl-D-erythritol + ATP → 2-phospho-4-(cytidine 5'-diphospho)-2-C-methyl-D-erythritol + ADP + H+  (cytosol)
   Genes: k141_20_6

2. Dephospho-CoA kinase
   ATP + Dephospho-CoA → ADP + Coenzyme A + H+  (cytosol)
   Genes: k141_9_235

3. GTP cyclohydrolase II
   GTP + 3 H2O → 2 5 Diamino 6 hydroxy 4 5 phosphoribosylamino pyrimidine + Formate + 2 H+ + Diphosphate  (cytosol)

4. ATP:GTP 3'-diphosphotransferase, EC 2.7.6.5
   ATP + GTP → AMP + Guanosine 3'-diphosphate 5'-triphosphate + H+  (cytosol)
   Genes: k141_17_35 or k141_17_65
   Rhea 22088, 22089; KEGG R00429; MetaNetX MNXR100457

5. Hydroxymethylpyrimidine kinase (ATP)
   4-Amino-5-hydroxymethyl-2-methylpyrimidine + ATP → 4-Amino-2-methyl-5-phosphomethylpyrimidine + ADP + H+  (cytosol)
   Genes: k141_17_185

6. Lipoate-ATP adenylate transferase
   ATP + H+ + Lipoate → Lipoyl-AMP + Diphosphate  (cytosol)
   Genes: k141_2_13

7. NAD kinase
   ATP + Nicotinamide adenine dinucleotide → ADP + Nicotinamide adenine dinucleotide phosphate + H+  (cytosol)
   Genes: k141_9_498

8. Phosphopantothenate-cysteine ligase
   D-4'-Phosphopantothenate + CTP + L-Cysteine → N-((R)-4-Phosphopantothenoyl)-L-cysteine + CMP + Diphosphate + H+  (cytosol)
   Genes: k141_9_10

9. Pyridoxal kinase
   ATP + Pyridoxal → ADP + Pyridoxal 5'-phosphate + H+  (cytosol)
   Genes: k141_17_185

10. Riboflavin kinase
   ATP + Riboflavin C17H20N4O6 → ADP + FMN C17H19N4O9P + H+  (cytosol)
   Genes: k141_15_348

11. FMN adenylyltransferase
   ATP + FMN C17H19N4O9P + H+ → Flavin adenine dinucleotide oxidized + Diphosphate  (cytosol)
   Genes: k141_15_348

12. Staphyloferrin A Mediated Iron Acquisition
   Fe2+ + Staphyloferrin A ⇌ Iron bound extracellular staphyloferrin A  (extracellular space)
   Genes: k141_9_231

13. Staphyloferrin B Mediated Iron Acquisition
   Fe2+ + Staphyloferrin B ⇌ Iron bound extracellular staphyloferrin B  (extracellular space)
   Genes: k141_9_231

14. Hydrogen peroxide reductase (thioredoxin), EC 1.11.1.15, 1.11.1.16
   Hydrogen peroxide + Reduced thioredoxin → 2 H2O + Oxidized thioredoxin  (cytosol)
   Genes: k141_2_4 or k141_5_31 or k141_9_487 or (k141_2_4 and k141_5_31) or (k141_5_30 and k141_5_31)
   MetaNetX MNXR104815

15. Glycine-cleavage complex
   GcvH N6-(lipoyl)lysine + Glycine + H+ → CO2 + S-Aminomethyldihydrolipoylprotein (gcvH)  (cytosol)
   Genes: k141_2_8

16. Glycine cleavage complex
   S-Aminomethyldihydrolipoylprotein (gcvH) + 5,6,7,8-Tetrahydrofolate → Dihydrolipolprotein (gcvH) + 5,10-Methylenetetrahydrofolate + Ammonium  (cytosol)
   Genes: k141_2_8

17. Glycine-cleavage complex
   Dihydrolipolprotein (gcvH) + Nicotinamide adenine dinucleotide ⇌ GcvH N6-(lipoyl)lysine + H+ + Nicotinamide adenine dinucleotide - reduced  (cytosol)
   Genes: k141_2_8 and k141_9_531

Genes: k141_20_6, k141_9_235, k141_15_348, k141_2_8, k141_9_531, k141_17_35, k141_17_65, k141_17_185, k141_2_13, k141_9_498, k141_9_10, k141_9_231, k141_2_4, k141_5_31, k141_9_487, k141_5_30